O-glycan metabolism in Homo sapiens
Subsystem of blankName (saracardoso/Metabolic_Models), a genome-scale metabolic model of Homo sapiens. It holds 19 reactions and 33 genes.

- [protein] + serine => [protein]-L-serine + H2O in the cytosol. MAR07197, no gene assigned. Closed in the default model.
- [protein]-L-serine + UDP-N-acetyl-D-galactosamine => H+ + Tn-antigen + UDP in the Golgi apparatus. MAR07436 (EC 2.4.1.41), encoded by GALNT16 or GALNTL5 or GALNT7 or GALNT18 or GALNT3 or GALNT12 or GALNT8 or GALNT15 or GALNT5 or GALNT6 or GALNT1 or GALNT2 or GALNT13 or GALNT14 or GALNT10 or GALNTL6 or GALNT11 or GALNT9 or GALNT17 or GALNT4 or POC1B-GALNT4.
- Tn-antigen + UDP-N-acetylglucosamine => core 3 + H+ + UDP in the Golgi apparatus. MAR07174 (EC 2.4.1.147), encoded by B3GNT6. Closed in the default model.
- core 3 + UDP-N-acetylglucosamine => core 4 + H+ + UDP in the Golgi apparatus. MAR07175 (EC 2.4.1.148), encoded by GCNT3 or B3GNT6. Closed in the default model.
- Tn-antigen + UDP-N-acetylglucosamine => G00031 + H+ + UDP in the Golgi apparatus. MAR07180 (EC 2.4.1.102), encoded by GCNT3 or GCNT4 or GCNT1. Closed in the default model.
- G00031 + UDP-galactose => G00032 + H+ + UDP in the Golgi apparatus. MAR07181 (EC 2.4.1.-), encoded by B4GALT5. Closed in the default model.
- CMP-N-acetylneuraminate + Tn-antigen => CMP + H+ + sialyl-Tn antigen in the Golgi apparatus. MAR07183 (EC 2.4.99.3), encoded by ST6GALNAC1.
- Tn-antigen + UDP-galactose => H+ + T-antigen + UDP in the Golgi apparatus. MAR07438 (EC 2.4.1.122), encoded by C1GALT1 or C1GALT1C1.
- CMP-N-acetylneuraminate + T-antigen => CMP + H+ + sialyl-T antigen in the Golgi apparatus. MAR07171 (EC 2.4.99.4), encoded by ST3GAL1 or ST3GAL4 or ST3GAL2.
- CMP-N-acetylneuraminate + sialyl-T antigen => CMP + disialyl-T antigen + H+ in the Golgi apparatus. MAR07172 (EC 2.4.99.3), encoded by ST6GALNAC1.
- T-antigen + UDP-N-acetylglucosamine => core 2 + H+ + UDP in the Golgi apparatus. MAR07440 (EC 2.4.1.102), encoded by GCNT3 or GCNT4 or GCNT1. Closed in the default model.
- core 2 + UDP-N-acetylglucosamine => glcnac-alpha-1,4-core 2 + H+ + UDP in the Golgi apparatus. MAR08255 (EC 2.4.1.-), encoded by A4GNT. Closed in the default model.
- T-antigen + UDP-N-acetylglucosamine => glcnac-alpha-1,4-core 1 + H+ + UDP in the Golgi apparatus. MAR08254 (EC 2.4.1.-), encoded by A4GNT. Closed in the default model.
- Tn-antigen + UDP-N-acetyl-D-galactosamine => core 5 + H+ + UDP in the Golgi apparatus. MAR08256, no gene assigned. Closed in the default model.
- Tn-antigen + UDP-N-acetylglucosamine => core 6 + H+ + UDP in the Golgi apparatus. MAR08257, encoded by GCNT1. Closed in the default model.
- core 6 + UDP-galactose => F1alpha + H+ + UDP in the Golgi apparatus. MAR08258, no gene assigned. Closed in the default model.
- Tn-antigen + UDP-N-acetyl-D-galactosamine => core 7 + H+ + UDP in the Golgi apparatus. MAR08260, no gene assigned. Closed in the default model.
- Tn-antigen + UDP-galactose => core 8 + H+ + UDP in the Golgi apparatus. MAR08261, no gene assigned. Closed in the default model.
- UDP-N-acetyl-D-galactosamine + Protein-Linked Serine Or Threonine Residue (O-Glycosylation Site) => H+ + Tn-antigen + UDP in the Golgi apparatus. Galnac Transferase, Golgi Apparatus (EC 2.4.1.41), encoded by GALNT7 or GALNT3 or GALNT12 or GALNT8 or GALNT15 or GALNT5 or GALNT6 or GALNT1 or GALNT2 or GALNT13 or GALNT14 or GALNT10 or GALNT11 or GALNT9 or GALNT4. PMID 10767557, 12417297, 12507512, 12634319, 15147861, 9765313.

Genes: ST3GAL1, ST3GAL4, ST3GAL2, ST6GALNAC1, B3GNT6, GCNT3, GCNT4, GCNT1, B4GALT5, GALNT16, GALNTL5, GALNT7, GALNT18, GALNT3, GALNT12, GALNT8, GALNT15, GALNT5, GALNT6, GALNT1, GALNT2, GALNT13, GALNT14, GALNT10, GALNTL6, GALNT11, GALNT9, GALNT17, GALNT4, POC1B-GALNT4, C1GALT1, C1GALT1C1, A4GNT